One subsystem of 143387.63 (emmamglass/ProbioticsAndWomensHealth), a genome-scale metabolic model of Fusobacterium necrophorum subsp. funduliforme: 14 reactions and 13 genes.
The model file names no subsystems; reactions are grouped by the subsystem or pathway that their identifiers have in BiGG, VMH, KEGG or MetaCyc, so a group may be only a fragment of its pathway.
The model names genes by KEGG entries, such as vei:Veis_0353. These are probably homologs, not this organism's own genes.

1. 4-Guanidinobutanamide amidohydrolase, EC 3.5.1.4
   4-Guanidinobutanamide + H2O -> 4-Guanidinobutanoate + NH3  (cytosol)
   Genes: vei:Veis_0353 or lagg:B0E33_10030

2. Proline Racemase, EC 5.1.1.4
   L-Proline -> D-Proline  (cytosol)
   Genes: hdi:HDIA_0807

3. Ornithine Decarboxylase, EC 4.1.1.17
   Ornithine + H+ -> Putrescine + CO2  (cytosol)
   Genes: nsh:GXM_10276

4. Acetyl-Coa:Putrescine N-Acetyltransferase, EC 2.3.1.57
   Acetyl-CoA + Putrescine -> N-Acetylputrescine + CoA + H+  (cytosol)
   Genes: fnu:FN1057

5. Creatinine iminohydrolase, EC 3.5.4.1, 3.5.4.21
   Creatinine + H2O + H+ <-> N-Methylhydantoin + NH3  (cytosol)
   Genes: loki:Lokiarch_40350

6. Creatinine amidohydrolase, EC 3.5.2.10
   Creatinine + H2O <-> Creatine  (cytosol)
   Genes: crs:FQB35_12790

7. 1-pyrroline-5-carboxylate reductase, EC 1.5.1.2
   NADP + L-Proline <-> 1-Pyrroline-5-carboxylate + NADPH + 2 H+  (cytosol)
   Genes: fpla:A4U99_07255

8. 1-pyrroline-5-carboxylate reductase, EC 1.5.1.2
   NAD + L-Proline <-> NADH + 2 H+ + 1-Pyrroline-5-carboxylate  (cytosol)
   Genes: fpla:A4U99_07255

9. HPROa, EC 1.5.1.2
   trans-4-Hydroxy-L-proline + NAD <-> 3-Hydroxy-L-1-pyrroline-5-carboxylate + NADH + 2 H+  (cytosol)
   Genes: fpla:A4U99_07255

10. L-hydroxyproline dehydrogenase (NADP), EC 1.5.1.2
   NADP + trans-4-Hydroxy-L-proline <-> NADPH + 2 H+ + 3-Hydroxy-L-1-pyrroline-5-carboxylate  (cytosol)
   Genes: fpla:A4U99_07255

11. ARGDC, EC 4.1.1.19
   L-Arginine + H+ <-> Agmatine + CO2  (cytosol)
   Genes: fnf:BSQ88_04725

12. Urea:carbon-dioxide ligase (ADP-forming), EC 6.3.4.6
   ATP + Urea + H2CO3 <-> ADP + Phosphate + H+ + Allophanate  (cytosol)
   Genes: hdl:HALDL1_04440

13. Urea-1-carboxylate amidohydrolase, EC 3.5.1.54
   Allophanate + H2O + 3 H+ -> 2 CO2 + 2 NH3  (cytosol)
   Genes: ndp:E2C04_14660 or rru:Rru_A1505

14. L-erythro-4-Hydroxyglutamate:2-oxoglutarate aminotransferase, EC 2.6.1.1, 2.6.1.23
   (2S,4R)-2-amino-4-hydroxypentanedioate + 2-Oxoglutarate <-> (2R)-2-hydroxy-4-oxopentanedioate + L-Glutamate  (cytosol)
   Genes: fnf:BSQ88_03345

Subsystem: Arginine and proline metabolism